bsubtilis (hollowjellyfish0405/GEM-Analysis-gapseq-AlphaGEM-Zebrafish): purine nucleobases degradation I (anaerobic)
Organism: an organism or community that the file does not name
8 reactions and 6 genes.

1. ATP:acetate phosphotransferase, EC 2.7.2.1
   ATP + Acetate ⇌ ADP + Acetylphosphate  (cytosol)
   Genes: sp_P37877_P37877

2. Guanine aminohydrolase, EC 3.5.4.3
   H2O + H+ + Guanine → NH3 + XAN  (cytosol)
   Genes: sp_O34598_O34598

3. hypoxanthine:NAD+ oxidoreductase, EC 1.17.1.4, 1.1.1.204
   H2O + NAD + HYXN ⇌ H+ + NADH + XAN  (cytosol)
   Genes: sp_O32144_O32144 and sp_O32147_O32147

4. 5-Formiminotetrahydrofolate ammonia-lyase (cyclizing), EC 4.3.1.4
   2 H+ + 5-Formiminotetrahydrofolate → NH3 + 5-10-Methenyltetrahydrofolate  (cytosol)

5. 5,10-Methenyltetrahydrofolate 5-hydrolase(decyclizing), EC 3.5.4.9
   H2O + 5-10-Methenyltetrahydrofolate ⇌ H+ + 10-Formyltetrahydrofolate  (cytosol)
   Genes: sp_P54382_P54382

6. 10-Formyltetrahydrofolate amidohydrolase, EC 3.5.1.10
   H2O + 10-Formyltetrahydrofolate → H+ + Formate + Tetrahydrofolate  (cytosol)
   Genes: sp_O34990_O34990

7. 5-Formiminotetrahydrofolate:glycine N-formiminotransferase, EC 2.1.2.4
   Glycine + 5-Formiminotetrahydrofolate ⇌ Tetrahydrofolate + Formiminoglycine  (cytosol)

8. 4-aminoimidazole aminohydrolase, EC 3.5.4.8
   H2O + Aminoimidazole ⇌ H+ + NH3 + Imidazolone  (cytosol)

Genes: sp_P37877_P37877, sp_O34990_O34990, sp_P54382_P54382, sp_O34598_O34598, sp_O32144_O32144, sp_O32147_O32147